KBase model GCF_000270285.1: Carotenoid biosynthesis
Organism: Eggerthella sp. YY7918
3 reactions and 1 gene.
The model file names no subsystems; reactions are grouped by the subsystem or pathway that their identifiers have in BiGG, VMH, KEGG or MetaCyc, so a group may be only a fragment of its pathway.

1. Geranylgeranyl-diphosphate:geranylgeranyl-diphosphate geranylgeranyltransferase (rxn01489_c0), EC 2.5.1.32, 2.5.1.99
   2 Geranylgeranyl diphosphate → PPi + H+ + Prephytoene diphosphate  (cytosol)
   Genes: EGYY_RS01770

2. prephytoene diphosphate:geranylgeranyl-diphosphate geranylgeranyltransferase (rxn02945_c0), EC 2.5.1.32
   Prephytoene diphosphate → PPi + H+ + 15-cis-Phytoene  (cytosol)
   Genes: EGYY_RS01770

3. prephytoene diphosphate:geranylgeranyl-diphosphate geranylgeranyltransferase (rxn05031_c0), EC 2.5.1.32
   Prephytoene diphosphate → PPi + H+ + Phytoene  (cytosol)
   Genes: EGYY_RS01770